Metabolic pathways - Leptospirillum sp. Group II (part 3 of 5)
KEGG pathway leg01100
Organism: Leptospirillum sp. Group II (Prokaryotes > Bacteria > Nitrospirota > Leptospirillum)
Genes are placed on KEGG's reference pathway by orthology. The organism may not use every step.

Cobalamin biosynthesis, cobyrinate a,c-diamide => cobalamin (module M00122, partly present):
(4) Adenosyl cobinamide <=> Adenosyl cobinamide phosphate. Adenosyl cobinamide + ATP <=> Adenosyl cobinamide phosphate + ADP (R05221, EC 2.7.1.156). Catalysed by adenosylcobinamide kinase / adenosylcobinamide-phosphate guanylyltransferase: ABH19_07520. Alternatively: Adenosyl cobinamide + GTP <=> Adenosyl cobinamide phosphate + GDP (R06558, EC 2.7.1.156). Catalysed by adenosylcobinamide kinase / adenosylcobinamide-phosphate guanylyltransferase: ABH19_07520.
- Alternative to steps 3-4: Adenosyl cobyrinate hexaamide <=> Adenosyl cobinamide phosphate. Adenosyl cobyrinate hexaamide + D-1-Aminopropan-2-ol O-phosphate + ATP <=> Adenosyl cobinamide phosphate + ADP + Orthophosphate (R06529, EC 6.3.1.10). Catalysed by adenosylcobinamide-phosphate synthase: ABH19_05695.
(5) Adenosyl cobinamide phosphate <=> Adenosine-GDP-cobinamide. Adenosyl cobinamide phosphate + GTP <=> Adenosine-GDP-cobinamide + Diphosphate (R05222, EC 2.7.7.62). Catalysed by adenosylcobinamide kinase / adenosylcobinamide-phosphate guanylyltransferase: ABH19_07520.
(6) New starting compound: Dimethylbenzimidazole <=> N1-(5-Phospho-alpha-D-ribosyl)-5,6-dimethylbenzimidazole. Nicotinate D-ribonucleotide + Dimethylbenzimidazole <=> Nicotinate + N1-(5-Phospho-alpha-D-ribosyl)-5,6-dimethylbenzimidazole + H+ (R04148, EC 2.4.2.21). Catalysed by nicotinate-nucleotide--dimethylbenzimidazole phosphoribosyltransferase: ABH19_07515.
(7) N1-(5-Phospho-alpha-D-ribosyl)-5,6-dimethylbenzimidazole <=> alpha-Ribazole. Reaction R04594. No gene is listed for this step.
(8) Adenosine-GDP-cobinamide + alpha-Ribazole <=> Cobamide coenzyme. Cobamide coenzyme + GMP <=> Adenosine-GDP-cobinamide + alpha-Ribazole (R05223, EC 2.7.8.26). Catalysed by adenosylcobinamide-GDP ribazoletransferase: ABH19_07510.

Riboflavin biosynthesis, plants and bacteria, GTP => riboflavin/FMN/FAD (module M00125, partly present):
(1) GTP <=> 2,5-Diamino-6-(5-phospho-D-ribosylamino)pyrimidin-4(3H)-one. GTP + 4 H2O <=> Formate + 2,5-Diamino-6-(5-phospho-D-ribosylamino)pyrimidin-4(3H)-one + 2 Orthophosphate (R00425, EC 3.5.4.25). Catalysed by 3,4-dihydroxy 2-butanone 4-phosphate synthase / GTP cyclohydrolase II: ABH19_06965.
(2) 2,5-Diamino-6-(5-phospho-D-ribosylamino)pyrimidin-4(3H)-one <=> 5-Amino-6-(5'-phosphoribosylamino)uracil. 2,5-Diamino-6-(5-phospho-D-ribosylamino)pyrimidin-4(3H)-one + H2O <=> 5-Amino-6-(5'-phosphoribosylamino)uracil + Ammonia (R03459, EC 3.5.4.26). Catalysed by diaminohydroxyphosphoribosylaminopyrimidine deaminase / 5-amino-6-(5-phosphoribosylamino)uracil reductase: ABH19_05615.
(3) 5-Amino-6-(5'-phosphoribosylamino)uracil <=> 5-Amino-6-(5'-phospho-D-ribitylamino)uracil. 5-Amino-6-(5'-phospho-D-ribitylamino)uracil + NADP+ <=> 5-Amino-6-(5'-phosphoribosylamino)uracil + NADPH + H+ (R03458, EC 1.1.1.193). Catalysed by diaminohydroxyphosphoribosylaminopyrimidine deaminase / 5-amino-6-(5-phosphoribosylamino)uracil reductase: ABH19_05615.
(4) 5-Amino-6-(5'-phospho-D-ribitylamino)uracil <=> 5-Amino-6-(1-D-ribitylamino)uracil. Reaction R07280. No gene is listed for this step.
(5) New starting compound: D-Ribulose 5-phosphate <=> L-3,4-Dihydroxybutan-2-one 4-phosphate. D-Ribulose 5-phosphate <=> L-3,4-Dihydroxybutan-2-one 4-phosphate + Formate (R07281, EC 4.1.99.12). Catalysed by 3,4-dihydroxy 2-butanone 4-phosphate synthase / GTP cyclohydrolase II: ABH19_06965.
(6) 5-Amino-6-(1-D-ribitylamino)uracil + L-3,4-Dihydroxybutan-2-one 4-phosphate <=> 6,7-Dimethyl-8-(D-ribityl)lumazine. 5-Amino-6-(1-D-ribitylamino)uracil + L-3,4-Dihydroxybutan-2-one 4-phosphate <=> 6,7-Dimethyl-8-(D-ribityl)lumazine + 2 H2O + Orthophosphate (R04457, EC 2.5.1.78). Catalysed by 6,7-dimethyl-8-ribityllumazine synthase: ABH19_06960.
(7) 6,7-Dimethyl-8-(D-ribityl)lumazine <=> Riboflavin. 2 6,7-Dimethyl-8-(D-ribityl)lumazine <=> Riboflavin + 5-Amino-6-(1-D-ribitylamino)uracil (R00066, EC 2.5.1.9). Catalysed by riboflavin synthase: ABH19_05620.
(8) Riboflavin <=> FMN. ATP + Riboflavin <=> ADP + FMN (R00549, EC 2.7.1.26). Catalysed by riboflavin kinase / FMN adenylyltransferase: ABH19_10485.
(9) FMN <=> FAD. ATP + FMN <=> Diphosphate + FAD (R00161, EC 2.7.7.2). Catalysed by riboflavin kinase / FMN adenylyltransferase: ABH19_10485.

Deoxyribonucleotide biosynthesis, ADP/GDP/CDP/UDP => dATP/dGTP/dCTP/dUTP (module M00053, partly present):
(1) ADP <=> dADP. dADP + Thioredoxin disulfide + H2O <=> Thioredoxin + ADP (R02017, EC 1.17.4.1). Catalysed by ribonucleoside-diphosphate reductase alpha chain: ABH19_02200.
(2) dADP <=> dATP. ATP + dADP <=> ADP + dATP (R01137, EC 2.7.4.6). Catalysed by nucleoside-diphosphate kinase: ABH19_05905.
(3) New starting compound: GDP <=> dGDP. dGDP + Thioredoxin disulfide + H2O <=> GDP + Thioredoxin (R02019, EC 1.17.4.1). Catalysed by ribonucleoside-diphosphate reductase alpha chain: ABH19_02200.
(4) dGDP <=> dGTP. ATP + dGDP <=> ADP + dGTP (R01857, EC 2.7.4.6). Catalysed by nucleoside-diphosphate kinase: ABH19_05905.
(5) New starting compound: CDP <=> dCDP. dCDP + Thioredoxin disulfide + H2O <=> Thioredoxin + CDP (R02024, EC 1.17.4.1). Catalysed by ribonucleoside-diphosphate reductase alpha chain: ABH19_02200.
(6) dCDP <=> dCTP. ATP + dCDP <=> ADP + dCTP (R02326, EC 2.7.4.6). Catalysed by nucleoside-diphosphate kinase: ABH19_05905.
(7) New starting compound: UDP <=> dUDP. dUDP + Thioredoxin disulfide + H2O <=> Thioredoxin + UDP (R02018, EC 1.17.4.1). Catalysed by ribonucleoside-diphosphate reductase alpha chain: ABH19_02200.
(8) dUDP <=> dUTP. ATP + dUDP <=> ADP + dUTP (R02331, EC 2.7.4.6). Catalysed by nucleoside-diphosphate kinase: ABH19_05905.

KDO2-lipid A biosynthesis, Raetz pathway, LpxL-LpxM type (module M00060, partly present):
(1) UDP-N-acetyl-alpha-D-glucosamine <=> UDP-3-O-(3-hydroxytetradecanoyl)-N-acetylglucosamine. (3R)-3-Hydroxytetradecanoyl-[acyl-carrier protein] + UDP-N-acetyl-alpha-D-glucosamine <=> Acyl-carrier protein + UDP-3-O-(3-hydroxytetradecanoyl)-N-acetylglucosamine (R04567, EC 2.3.1.129). Catalysed by UDP-N-acetylglucosamine acyltransferase: ABH19_07015, ABH19_07410.
(2) UDP-3-O-(3-hydroxytetradecanoyl)-N-acetylglucosamine <=> UDP-3-O-(3-hydroxytetradecanoyl)-D-glucosamine. UDP-3-O-(3-hydroxytetradecanoyl)-N-acetylglucosamine + H2O <=> UDP-3-O-(3-hydroxytetradecanoyl)-D-glucosamine + Acetate (R04587, EC 3.5.1.108). Catalysed by UDP-3-O-[3-hydroxymyristoyl] N-acetylglucosamine deacetylase: ABH19_13380.
(3) UDP-3-O-(3-hydroxytetradecanoyl)-D-glucosamine <=> UDP-2,3-bis(3-hydroxytetradecanoyl)glucosamine. UDP-3-O-(3-hydroxytetradecanoyl)-D-glucosamine + (3R)-3-Hydroxytetradecanoyl-[acyl-carrier protein] <=> UDP-2,3-bis(3-hydroxytetradecanoyl)glucosamine + Acyl-carrier protein (R04550, EC 2.3.1.191). Catalysed by UDP-3-O-[3-hydroxymyristoyl] glucosamine N-acyltransferase: ABH19_07420.
(4) UDP-2,3-bis(3-hydroxytetradecanoyl)glucosamine <=> Lipid X. UDP-2,3-bis(3-hydroxytetradecanoyl)glucosamine + H2O <=> UMP + Lipid X (R04549, EC 3.6.1.54). Catalysed by UDP-2,3-diacylglucosamine hydrolase: ABH19_07405.
(5) UDP-2,3-bis(3-hydroxytetradecanoyl)glucosamine + Lipid X <=> Lipid A disaccharide. UDP-2,3-bis(3-hydroxytetradecanoyl)glucosamine + Lipid X <=> UDP + Lipid A disaccharide (R04606, EC 2.4.1.182). Catalysed by lipid-A-disaccharide synthase: ABH19_07395.
(6) Lipid A disaccharide <=> 2,3,2'3'-Tetrakis(3-hydroxytetradecanoyl)-D-glucosaminyl-1,6-beta-D-glucosamine 1,4'-bisphosphate. Reaction R04657. No gene is listed for this step.
(7) 2,3,2'3'-Tetrakis(3-hydroxytetradecanoyl)-D-glucosaminyl-1,6-beta-D-glucosamine 1,4'-bisphosphate <=> 3-Deoxy-D-manno-octulosonyl-lipid IV(A). 2,3,2'3'-Tetrakis(3-hydroxytetradecanoyl)-D-glucosaminyl-1,6-beta-D-glucosamine 1,4'-bisphosphate + CMP-3-deoxy-D-manno-octulosonate <=> 3-Deoxy-D-manno-octulosonyl-lipid IV(A) + CMP (R04658, EC 2.4.99.12). Catalysed by 3-deoxy-D-manno-octulosonic-acid transferase: ABH19_07345.
(8) 3-Deoxy-D-manno-octulosonyl-lipid IV(A) <=> KDO2-lipid IVA. 3-Deoxy-D-manno-octulosonyl-lipid IV(A) + CMP-3-deoxy-D-manno-octulosonate <=> KDO2-lipid IVA + CMP (R05074, EC 2.4.99.13). Catalysed by 3-deoxy-D-manno-octulosonic-acid transferase: ABH19_07345.
(9) KDO2-lipid IVA <=> Lauroyl-KDO2-lipid IV(A). Dodecanoyl-[acyl-carrier protein] + KDO2-lipid IVA <=> Lauroyl-KDO2-lipid IV(A) + Acyl-carrier protein (R05146, EC 2.3.1.241). Catalysed by Kdo2-lipid IVA lauroyltransferase/acyltransferase: ABH19_07335.
(10) Lauroyl-KDO2-lipid IV(A) <=> KDO2-lipid A. Reaction R05075. No gene is listed for this step.

Glycolysis (Embden-Meyerhof pathway), glucose => pyruvate (module M00001, partly present):
(1) alpha-D-Glucose <=> alpha-D-Glucose 6-phosphate. Reaction R01786 (ABH19_03910, ABH19_04905), as in step 1 of module M00549.
(2) alpha-D-Glucose 6-phosphate <=> D-Fructose 6-phosphate. Reaction R13199 (pgi, ABH19_03895, ABH19_04920), as in step 9 of module M00004.
(3) D-Fructose 6-phosphate <=> D-Fructose 1,6-bisphosphate. Reaction R00756 or R05805. No gene is listed for this step.
(4) D-Fructose 1,6-bisphosphate <=> Glycerone phosphate + D-Glyceraldehyde 3-phosphate. Reaction R01068 (ABH19_13040, ABH19_06865), as in step 5 of module M00165.
(5) Glycerone phosphate <=> D-Glyceraldehyde 3-phosphate. Reaction R01015 (ABH19_00340), as in step 4 of module M00165.
(6) D-Glyceraldehyde 3-phosphate <=> 3-Phospho-D-glyceroyl phosphate. Reaction R01061 (ABH19_00330), as in step 3 of module M00165.
(7) 3-Phospho-D-glyceroyl phosphate <=> 3-Phospho-D-glycerate. Reaction R01512 (pgk), as in step 2 of module M00165.
(8) 3-Phospho-D-glycerate <=> 2-Phospho-D-glycerate. 2-Phospho-D-glycerate <=> 3-Phospho-D-glycerate (R01518, EC 5.4.2.11, 5.4.2.12). Catalysed by 2,3-bisphosphoglycerate-dependent phosphoglycerate mutase: ABH19_12070; 2,3-bisphosphoglycerate-independent phosphoglycerate mutase: ABH19_07030.
(9) 2-Phospho-D-glycerate <=> Phosphoenolpyruvate. 2-Phospho-D-glycerate <=> Phosphoenolpyruvate + H2O (R00658, EC 4.2.1.11). Catalysed by enolase 1/2/3: eno (ABH19_11135).
(10) Phosphoenolpyruvate <=> Pyruvate. Reaction R00200. No gene is listed for this step.

Citrate cycle (TCA cycle, Krebs cycle) (module M00009, partly present):
(1) Acetyl-CoA + Oxaloacetate <=> Citrate. Reaction R00351. No gene is listed for this step.
(2) Citrate <=> Isocitrate. Citrate <=> cis-Aconitate + H2O (R01325, EC 4.2.1.3). Catalysed by aconitate hydratase A / 2-methylisocitrate dehydratase: ABH19_09500. Then: Isocitrate <=> cis-Aconitate + H2O (R01900, EC 4.2.1.3). Catalysed by aconitate hydratase A / 2-methylisocitrate dehydratase: ABH19_09500. Alternatively: Citrate <=> Isocitrate (R01324, EC 4.2.1.3). Catalysed by aconitate hydratase A / 2-methylisocitrate dehydratase: ABH19_09500.
(3) Isocitrate <=> 2-Oxoglutarate. Isocitrate + NAD+ <=> 2-Oxoglutarate + CO2 + NADH + H+ (R00709, EC 1.1.1.41). Catalysed by isocitrate dehydrogenase (NAD+): ABH19_07455.
(4) 2-Oxoglutarate + Enzyme N6-(lipoyl)lysine => [Dihydrolipoyllysine-residue succinyltransferase] S-succinyldihydrolipoyllysine. Reaction R00621 then R03316 or R01700. No gene is listed for this step.
(5) [Dihydrolipoyllysine-residue succinyltransferase] S-succinyldihydrolipoyllysine => Succinyl-CoA + Enzyme N6-(dihydrolipoyl)lysine. Reaction R02570. No gene is listed for this step.
(6) Enzyme N6-(dihydrolipoyl)lysine <=> Enzyme N6-(lipoyl)lysine. Enzyme N6-(dihydrolipoyl)lysine + NAD+ <=> Enzyme N6-(lipoyl)lysine + NADH + H+ (R07618, EC 1.8.1.4). Catalysed by dihydrolipoyl dehydrogenase: ABH19_00805, ABH19_06860.
(7) Succinyl-CoA <=> Succinate. ATP + Succinate + CoA <=> ADP + Orthophosphate + Succinyl-CoA (R00405, EC 6.2.1.5). Catalysed by succinyl-CoA synthetase alpha subunit: ABH19_09470, ABH19_09505; succinyl-CoA synthetase beta subunit: sucC (ABH19_09475).
(8) Succinate <=> Fumarate. Reaction R02164. No gene is listed for this step.
(9) Fumarate <=> (S)-Malate. (S)-Malate <=> Fumarate + H2O (R01082, EC 4.2.1.2). Catalysed by fumarate hydratase, class II: fumC (ABH19_05725).
(10) (S)-Malate <=> Oxaloacetate. Reaction R00342 (ABH19_07990), as in step 2 of module M00168.

C5 isoprenoid biosynthesis, non-mevalonate pathway (module M00096, partly present):
(1) D-Glyceraldehyde 3-phosphate + Pyruvate <=> 1-Deoxy-D-xylulose 5-phosphate. Pyruvate + D-Glyceraldehyde 3-phosphate <=> 1-Deoxy-D-xylulose 5-phosphate + CO2 (R05636, EC 2.2.1.7). Catalysed by 1-deoxy-D-xylulose-5-phosphate synthase: ABH19_09055.
(2) 1-Deoxy-D-xylulose 5-phosphate <=> 2-C-Methyl-D-erythritol 4-phosphate. 2-C-Methyl-D-erythritol 4-phosphate + NADP+ <=> 1-Deoxy-D-xylulose 5-phosphate + NADPH + H+ (R05688, EC 1.1.1.267). Catalysed by 1-deoxy-D-xylulose-5-phosphate reductoisomerase: ABH19_11550.
(3) 2-C-Methyl-D-erythritol 4-phosphate <=> 4-(Cytidine 5'-diphospho)-2-C-methyl-D-erythritol. 2-C-Methyl-D-erythritol 4-phosphate + CTP <=> 4-(Cytidine 5'-diphospho)-2-C-methyl-D-erythritol + Diphosphate (R05633, EC 2.7.7.60). Catalysed by 2-C-methyl-D-erythritol 4-phosphate cytidylyltransferase / 2-C-methyl-D-erythritol 2,4-cyclodiphosphate synthase: ABH19_07200.
(4) 4-(Cytidine 5'-diphospho)-2-C-methyl-D-erythritol <=> 2-Phospho-4-(cytidine 5'-diphospho)-2-C-methyl-D-erythritol. 4-(Cytidine 5'-diphospho)-2-C-methyl-D-erythritol + ATP <=> 2-Phospho-4-(cytidine 5'-diphospho)-2-C-methyl-D-erythritol + ADP (R05634, EC 2.7.1.148). Catalysed by 4-diphosphocytidyl-2-C-methyl-D-erythritol kinase: ABH19_04975.
(5) 2-Phospho-4-(cytidine 5'-diphospho)-2-C-methyl-D-erythritol <=> 2-C-Methyl-D-erythritol 2,4-cyclodiphosphate. 2-Phospho-4-(cytidine 5'-diphospho)-2-C-methyl-D-erythritol <=> 2-C-Methyl-D-erythritol 2,4-cyclodiphosphate + CMP (R05637, EC 4.6.1.12). Catalysed by 2-C-methyl-D-erythritol 4-phosphate cytidylyltransferase / 2-C-methyl-D-erythritol 2,4-cyclodiphosphate synthase: ABH19_07200.
(6) 2-C-Methyl-D-erythritol 2,4-cyclodiphosphate <=> 1-Hydroxy-2-methyl-2-butenyl 4-diphosphate. 2-C-Methyl-D-erythritol 2,4-cyclodiphosphate + 2 Reduced ferredoxin <=> 1-Hydroxy-2-methyl-2-butenyl 4-diphosphate + H2O + 2 Oxidized ferredoxin (R08689, EC 1.17.7.1). Catalysed by (E)-4-hydroxy-3-methylbut-2-enyl-diphosphate synthase: ABH19_11540. Alternatively: 1-Hydroxy-2-methyl-2-butenyl 4-diphosphate + H2O + Oxidized flavodoxin <=> 2-C-Methyl-D-erythritol 2,4-cyclodiphosphate + Reduced flavodoxin (R10859, EC 1.17.7.3). Catalysed by (E)-4-hydroxy-3-methylbut-2-enyl-diphosphate synthase: ABH19_11540.
(7) 1-Hydroxy-2-methyl-2-butenyl 4-diphosphate <=> Isopentenyl diphosphate. 1-Hydroxy-2-methyl-2-butenyl 4-diphosphate + 2 Reduced ferredoxin + 2 H+ <=> Isopentenyl diphosphate + 2 Oxidized ferredoxin + H2O (R05884, EC 1.17.7.4). Catalysed by 4-hydroxy-3-methylbut-2-en-1-yl diphosphate reductase: ABH19_09305.
(8) Isopentenyl diphosphate <=> Dimethylallyl diphosphate. Reaction R01123. No gene is listed for this step.

Reductive citrate cycle (Arnon-Buchanan cycle) (module M00173, partly present):
(1) Acetyl-CoA <=> Pyruvate. 2 Reduced ferredoxin + Acetyl-CoA + CO2 + 2 H+ <=> 2 Oxidized ferredoxin + Pyruvate + CoA (R01196, EC 1.2.7.1). Catalysed by pyruvate ferredoxin oxidoreductase alpha subunit: ABH19_13180, ABH19_13205; pyruvate ferredoxin oxidoreductase beta subunit: ABH19_13175, ABH19_13200; pyruvate ferredoxin oxidoreductase gamma subunit: ABH19_13170, ABH19_13195.
(2) Pyruvate <=> Phosphoenolpyruvate. ATP + Pyruvate + H2O <=> AMP + Phosphoenolpyruvate + Orthophosphate (R00199, EC 2.7.9.2). Catalysed by pyruvate, water dikinase: ABH19_11360.
(3) Phosphoenolpyruvate <=> Oxaloacetate. Reaction R00345 (ABH19_13370), as in step 1 of module M00168.
(4) Oxaloacetate <=> (S)-Malate. Reaction R00342 (ABH19_07990), as in step 2 of module M00168.
(5) (S)-Malate <=> Fumarate. Reaction R01082 (fumC), as in step 9 of module M00009.
(6) Fumarate <=> Succinate. Reaction R02164 or R00402. No gene is listed for this step.
(7) Succinate <=> Succinyl-CoA. Reaction R00405 (ABH19_09470, ABH19_09505, sucC), as in step 7 of module M00009.
(8) Succinyl-CoA <=> 2-Oxoglutarate. Reaction R01197. No gene is listed for this step.
(9) 2-Oxoglutarate <=> Isocitrate. Reaction R00267. No gene is listed for this step.
(10) Isocitrate <=> cis-Aconitate. Reaction R01900 (ABH19_09500), as in step 2 of module M00009.
(11) cis-Aconitate <=> Citrate. Reaction R01325 (ABH19_09500), as in step 2 of module M00009.
(12) Citrate <=> (3S)-Citryl-CoA. Reaction R01322. No gene is listed for this step.
(13) (3S)-Citryl-CoA <=> Oxaloacetate + Acetyl-CoA. Reaction R00354. No gene is listed for this step.

Pimeloyl-ACP biosynthesis, BioC-BioH pathway, malonyl-ACP => pimeloyl-ACP (module M00572, partly present):
(1) Malonyl-[acyl-carrier protein] <=> Malonyl-[acp] methyl ester. Reaction R09543. No gene is listed for this step.
(2) Malonyl-[acp] methyl ester <=> 3-Ketoglutaryl-[acp] methyl ester. Malonyl-[acp] methyl ester + Malonyl-[acyl-carrier protein] <=> 3-Ketoglutaryl-[acp] methyl ester + CO2 + Acyl-carrier protein (R10115, EC 2.3.1.179). Catalysed by 3-oxoacyl-[acyl-carrier-protein] synthase II: ABH19_11495.
(3) 3-Ketoglutaryl-[acp] methyl ester <=> 3-Hydroxyglutaryl-[acp] methyl ester. 3-Ketoglutaryl-[acp] methyl ester + NADPH + H+ <=> 3-Hydroxyglutaryl-[acp] methyl ester + NADP+ (R10116, EC 1.1.1.100). Catalysed by 3-oxoacyl-[acyl-carrier protein] reductase: ABH19_11505.
(4) 3-Hydroxyglutaryl-[acp] methyl ester <=> Enoylglutaryl-[acp] methyl ester. 3-Hydroxyglutaryl-[acp] methyl ester <=> Enoylglutaryl-[acp] methyl ester + H2O (R10117, EC 4.2.1.59). Catalysed by 3-hydroxyacyl-[acyl-carrier-protein] dehydratase: ABH19_07415.
(5) Enoylglutaryl-[acp] methyl ester <=> Glutaryl-[acp] methyl ester. Enoylglutaryl-[acp] methyl ester + NADPH + H+ <=> Glutaryl-[acp] methyl ester + NADP+ (R10118, EC 1.3.1.10). Catalysed by enoyl-[acyl-carrier protein] reductase I: ABH19_08315.
(6) Glutaryl-[acp] methyl ester <=> 3-Ketopimeloyl-[acp] methyl ester. Glutaryl-[acp] methyl ester + Malonyl-[acyl-carrier protein] <=> 3-Ketopimeloyl-[acp] methyl ester + CO2 + Acyl-carrier protein (R10119, EC 2.3.1.179). Catalysed by 3-oxoacyl-[acyl-carrier-protein] synthase II: ABH19_11495.
(7) 3-Ketopimeloyl-[acp] methyl ester <=> 3-Hydroxypimeloyl-[acp] methyl ester. 3-Ketopimeloyl-[acp] methyl ester + NADPH + H+ <=> 3-Hydroxypimeloyl-[acp] methyl ester + NADP+ (R10120, EC 1.1.1.100). Catalysed by 3-oxoacyl-[acyl-carrier protein] reductase: ABH19_11505.
(8) 3-Hydroxypimeloyl-[acp] methyl ester <=> Enoylpimeloyl-[acp] methyl ester. 3-Hydroxypimeloyl-[acp] methyl ester <=> Enoylpimeloyl-[acp] methyl ester + H2O (R10121, EC 4.2.1.59). Catalysed by 3-hydroxyacyl-[acyl-carrier-protein] dehydratase: ABH19_07415.
(9) Enoylpimeloyl-[acp] methyl ester <=> Pimeloyl-[acyl-carrier protein] methyl ester. Enoylpimeloyl-[acp] methyl ester + NADPH + H+ <=> Pimeloyl-[acyl-carrier protein] methyl ester + NADP+ (R10122, EC 1.3.1.10). Catalysed by enoyl-[acyl-carrier protein] reductase I: ABH19_08315.
(10) Pimeloyl-[acyl-carrier protein] methyl ester <=> Pimeloyl-[acyl-carrier protein]. Reaction R09725. No gene is listed for this step.

Shikimate pathway, phosphoenolpyruvate + erythrose-4P => chorismate (module M00022, partly present):
(1) Phosphoenolpyruvate + D-Erythrose 4-phosphate <=> 2-Dehydro-3-deoxy-D-arabino-heptonate 7-phosphate. Phosphoenolpyruvate + D-Erythrose 4-phosphate + H2O <=> 2-Dehydro-3-deoxy-D-arabino-heptonate 7-phosphate + Orthophosphate (R01826, EC 2.5.1.54). Catalysed by 3-deoxy-7-phosphoheptulonate synthase: ABH19_05840.
(2) 2-Dehydro-3-deoxy-D-arabino-heptonate 7-phosphate <=> 3-Dehydroquinate. 2-Dehydro-3-deoxy-D-arabino-heptonate 7-phosphate <=> 3-Dehydroquinate + Orthophosphate (R03083, EC 4.2.3.4). Catalysed by 3-dehydroquinate synthase: ABH19_07940.
(3) 3-Dehydroquinate <=> 3-Dehydroshikimate. 3-Dehydroquinate <=> 3-Dehydroshikimate + H2O (R03084, EC 4.2.1.10). Catalysed by 3-dehydroquinate dehydratase II: ABH19_05525.
(4) 3-Dehydroshikimate <=> Shikimate. Reaction R02413. No gene is listed for this step.
(5) Shikimate <=> Shikimate 3-phosphate. ATP + Shikimate <=> ADP + Shikimate 3-phosphate (R02412, EC 2.7.1.71). Catalysed by shikimate kinase: ABH19_07945.
(6) Shikimate 3-phosphate <=> 5-O-(1-Carboxyvinyl)-3-phosphoshikimate. Phosphoenolpyruvate + Shikimate 3-phosphate <=> Orthophosphate + 5-O-(1-Carboxyvinyl)-3-phosphoshikimate (R03460, EC 2.5.1.19). Catalysed by 3-phosphoshikimate 1-carboxyvinyltransferase: ABH19_05830.
(7) 5-O-(1-Carboxyvinyl)-3-phosphoshikimate <=> Chorismate. 5-O-(1-Carboxyvinyl)-3-phosphoshikimate <=> Chorismate + Orthophosphate (R01714, EC 4.2.3.5). Catalysed by chorismate synthase: ABH19_07950.

De novo pyrimidine biosynthesis, glutamine (+ PRPP) => UMP (module M00051, partly present):
(1) L-Glutamine <=> Carbamoyl phosphate. 2 ATP + L-Glutamine + HCO3- + H2O <=> 2 ADP + Orthophosphate + L-Glutamate + Carbamoyl phosphate (R00575, EC 6.3.5.5). Catalysed by carbamoyl-phosphate synthase large subunit: carB (ABH19_10080); carbamoyl-phosphate synthase small subunit: ABH19_10090.
(2) Carbamoyl phosphate <=> N-Carbamoyl-L-aspartate. Carbamoyl phosphate + L-Aspartate <=> Orthophosphate + N-Carbamoyl-L-aspartate (R01397, EC 2.1.3.2). Catalysed by aspartate carbamoyltransferase catalytic subunit: ABH19_10100.
(3) N-Carbamoyl-L-aspartate <=> (S)-Dihydroorotate. (S)-Dihydroorotate + H2O <=> N-Carbamoyl-L-aspartate (R01993, EC 3.5.2.3). Catalysed by dihydroorotase: ABH19_10095.
(4) (S)-Dihydroorotate <=> Orotate. (S)-Dihydroorotate + NAD+ <=> Orotate + H+ + NADH (R01869, EC 1.3.1.14). Catalysed by dihydroorotate dehydrogenase (NAD+) catalytic subunit: ABH19_10395.
(5) Orotate + 5-Phospho-alpha-D-ribose 1-diphosphate <=> Orotidine 5'-phosphate. Orotidine 5'-phosphate + Diphosphate <=> Orotate + 5-Phospho-alpha-D-ribose 1-diphosphate (R01870, EC 2.4.2.10). Catalysed by orotate phosphoribosyltransferase: ABH19_00315.
(6) Orotidine 5'-phosphate <=> UMP. Orotidine 5'-phosphate <=> UMP + CO2 (R00965, EC 4.1.1.23). Catalysed by orotidine-5'-phosphate decarboxylase: ABH19_13535.

Pyrimidine deoxyribonucleotide biosynthesis, UDP => dTTP (module M00938, partly present):
(1) UDP <=> dUDP. Reaction R02018 (ABH19_02200), as in step 7 of module M00053.
(2) dUDP <=> dUTP. Reaction R02331 (ABH19_05905), as in step 8 of module M00053.
(3) dUTP <=> dUMP. dUTP + H2O <=> dUMP + Diphosphate (R02100, EC 3.6.1.23). Catalysed by dUTP diphosphatase: ABH19_01445.
(4) dUMP <=> dTMP. 5,10-Methylenetetrahydrofolate + dUMP + NADPH + H+ <=> Tetrahydrofolate + dTMP + NADP+ (R06613, EC 2.1.1.148). Catalysed by thymidylate synthase (FAD): ABH19_12300.
(5) dTMP <=> dTDP. ATP + dTMP <=> ADP + dTDP (R02094, EC 2.7.4.9). Catalysed by dTMP kinase: ABH19_11275, ABH19_12735, ABH19_12740.
(6) dTDP <=> dTTP. ATP + dTDP <=> ADP + dTTP (R02093, EC 2.7.4.6). Catalysed by nucleoside-diphosphate kinase: ABH19_05905.

Cobalamin biosynthesis, aerobic, uroporphyrinogen III => precorrin 2 => cobyrinate a,c-diamide (module M00925, partly present):
(1) Uroporphyrinogen III <=> Precorrin 2. Reaction R03194 (ABH19_10475), as in step 1 of module M00924.
(2) Precorrin 2 <=> Precorrin 3A. S-Adenosyl-L-methionine + Precorrin 2 <=> S-Adenosyl-L-homocysteine + Precorrin 3A + H+ (R03948, EC 2.1.1.130). Catalysed by precorrin-2/cobalt-factor-2 C20-methyltransferase: ABH19_05630.
(3) Precorrin 3A <=> Precorrin 3B. Reaction R05217. No gene is listed for this step.
(4) Precorrin 3B <=> Precorrin 4. S-Adenosyl-L-methionine + Precorrin 3B <=> S-Adenosyl-L-homocysteine + Precorrin 4 (R05180, EC 2.1.1.131). Catalysed by precorrin-3B C17-methyltransferase / cobalt-factor III methyltransferase: cbiH.
(5) Precorrin 4 <=> Precorrin 5. S-Adenosyl-L-methionine + Precorrin 4 <=> S-Adenosyl-L-homocysteine + Precorrin 5 (R05181, EC 2.1.1.133). Catalysed by precorrin-4/cobalt-precorrin-4 C11-methyltransferase: cbiF.
(6) Precorrin 5 <=> Precorrin 6X. Reaction R05219. No gene is listed for this step.
(7) Precorrin 6X <=> Precorrin 6Y. Reaction R05150. No gene is listed for this step.
(8) Precorrin 6Y <=> Precorrin 8X. 2 S-Adenosyl-L-methionine + Precorrin 6Y <=> 2 S-Adenosyl-L-homocysteine + Precorrin 8X + CO2 (R05149, EC 2.1.1.132). Catalysed by precorrin-6B C5,15-methyltransferase / cobalt-precorrin-6B C5,C15-methyltransferase: ABH19_13500.
(9) Precorrin 8X <=> Hydrogenobyrinate (R05177, EC 5.4.99.61). Catalysed by precorrin-8X/cobalt-precorrin-8 methylmutase: ABH19_07465.
(10) Hydrogenobyrinate <=> Hydrogenobyrinate a,c diamide. Reaction R05224. No gene is listed for this step.
(11) Hydrogenobyrinate a,c diamide <=> Cob(II)yrinate a,c diamide. Reaction R05227. No gene is listed for this step.

Thiamine biosynthesis, prokaryotes, AIR (+ DXP/glycine) => TMP/TPP (module M00895, partly present):
(1) Sulfur-carrier protein <=> Adenylyl-[sulfur-carrier protein]. Reaction R07459. No gene is listed for this step.
(2) Adenylyl-[sulfur-carrier protein] <=> Thiocarboxy-[sulfur-carrier protein]. Reaction R07461. No gene is listed for this step.
(3) New starting compound: Glycine <=> Iminoglycine. Glycine + Oxygen <=> Iminoglycine + Hydrogen peroxide (R07463, EC 1.4.3.19). Catalysed by glycine oxidase: ABH19_05880.
(4) 1-Deoxy-D-xylulose 5-phosphate + Iminoglycine + Thiocarboxy-[sulfur-carrier protein] <=> 2-[(2R,5Z)-2-Carboxy-4-methylthiazol-5(2H)-ylidene]ethyl phosphate. 1-Deoxy-D-xylulose 5-phosphate + Iminoglycine + Thiocarboxy-[sulfur-carrier protein] <=> 2-[(2R,5Z)-2-Carboxy-4-methylthiazol-5(2H)-ylidene]ethyl phosphate + Sulfur-carrier protein + 2 H2O (R10247, EC 2.8.1.10). Catalysed by thiazole synthase: ABH19_00500.
(5) 2-[(2R,5Z)-2-Carboxy-4-methylthiazol-5(2H)-ylidene]ethyl phosphate <=> 2-(2-Carboxy-4-methylthiazol-5-yl)ethyl phosphate. Reaction R09977. No gene is listed for this step.
(6) New starting compound: Aminoimidazole ribotide <=> 4-Amino-2-methyl-5-(phosphooxymethyl)pyrimidine. Aminoimidazole ribotide + S-Adenosyl-L-methionine <=> 4-Amino-2-methyl-5-(phosphooxymethyl)pyrimidine + 5'-Deoxyadenosine + L-Methionine + Formate + CO (R03472, EC 4.1.99.17). Catalysed by phosphomethylpyrimidine synthase: ABH19_08490.
(7) 4-Amino-2-methyl-5-(phosphooxymethyl)pyrimidine <=> 4-Amino-5-hydroxymethyl-2-methylpyrimidine diphosphate. Reaction R04509. No gene is listed for this step.
(8) 4-Amino-5-hydroxymethyl-2-methylpyrimidine diphosphate + 2-(2-Carboxy-4-methylthiazol-5-yl)ethyl phosphate <=> Thiamin monophosphate. 4-Amino-5-hydroxymethyl-2-methylpyrimidine diphosphate + 2-(2-Carboxy-4-methylthiazol-5-yl)ethyl phosphate <=> Thiamin monophosphate + Diphosphate + CO2 (R10712, EC 2.5.1.3). Catalysed by thiamine-phosphate pyrophosphorylase: ABH19_00505, ABH19_05505.
(9) Thiamin monophosphate <=> Thiamin diphosphate. ATP + Thiamin monophosphate <=> ADP + Thiamin diphosphate (R00617, EC 2.7.4.16). Catalysed by thiamine-monophosphate kinase: ABH19_00695.

NAD biosynthesis, aspartate => quinolinate => NAD (module M00115, partly present):
(1) L-Aspartate <=> Iminoaspartate. L-Aspartate + Oxygen <=> Iminoaspartate + Hydrogen peroxide (R00481, EC 1.4.3.16). Catalysed by L-aspartate oxidase: ABH19_13135.
(2) Iminoaspartate <=> Quinolinate. Quinolinate + 2 H2O + Orthophosphate <=> Iminoaspartate + Glycerone phosphate (R04292, EC 2.5.1.72). Catalysed by quinolinate synthase: ABH19_13625.
(3) Quinolinate <=> Nicotinate D-ribonucleotide. Nicotinate D-ribonucleotide + Diphosphate + CO2 <=> Quinolinate + 5-Phospho-alpha-D-ribose 1-diphosphate (R03348, EC 2.4.2.19). Catalysed by nicotinate-nucleotide pyrophosphorylase (carboxylating): ABH19_08050.
(4) Nicotinate D-ribonucleotide <=> Deamino-NAD+. Reaction R03005. No gene is listed for this step.
(5) Deamino-NAD+ <=> NAD+. ATP + Deamino-NAD+ + L-Glutamine + H2O <=> AMP + Diphosphate + NAD+ + L-Glutamate (R00257, EC 6.3.5.1). Catalysed by NAD+ synthase (glutamine-hydrolysing): ABH19_06970.

Pantothenate biosynthesis, valine/L-aspartate => pantothenate (module M00119, partly present):
(1) L-Valine <=> 3-Methyl-2-oxobutanoic acid. Reaction R01214 (ABH19_00660), as in step 5 of module M00019.
(2) 3-Methyl-2-oxobutanoic acid <=> 2-Dehydropantoate. 5,10-Methylenetetrahydrofolate + 3-Methyl-2-oxobutanoic acid + H2O <=> Tetrahydrofolate + 2-Dehydropantoate (R01226, EC 2.1.2.11). Catalysed by 3-methyl-2-oxobutanoate hydroxymethyltransferase: ABH19_05790.
(3) 2-Dehydropantoate <=> (R)-Pantoate. Reaction R02472. No gene is listed for this step.
(4) New starting compound: L-Aspartate <=> beta-Alanine. L-Aspartate <=> beta-Alanine + CO2 (R00489, EC 4.1.1.11, 4.1.1.15). Catalysed by aspartate 1-decarboxylase: ABH19_11160; glutamate decarboxylase: ABH19_03395.
(5) (R)-Pantoate + beta-Alanine <=> Pantothenate. ATP + (R)-Pantoate + beta-Alanine <=> AMP + Diphosphate + Pantothenate (R02473, EC 6.3.2.1). Catalysed by pantoate--beta-alanine ligase: ABH19_01455.

Biotin biosynthesis, pimeloyl-ACP/CoA => biotin (module M00123, partly present):
(1) Pimeloyl-[acyl-carrier protein] <=> 8-Amino-7-oxononanoate. Pimeloyl-[acyl-carrier protein] + L-Alanine <=> 8-Amino-7-oxononanoate + Acyl-carrier protein + CO2 (R10124, EC 2.3.1.47). Catalysed by 8-amino-7-oxononanoate synthase: ABH19_05575.
(2) New starting compound: Pimeloyl-CoA <=> 8-Amino-7-oxononanoate. Pimeloyl-CoA + L-Alanine <=> 8-Amino-7-oxononanoate + CoA + CO2 (R03210, EC 2.3.1.47). Catalysed by 8-amino-7-oxononanoate synthase: ABH19_05575.
(3) 8-Amino-7-oxononanoate <=> 7,8-Diaminononanoate. S-Adenosyl-L-methionine + 8-Amino-7-oxononanoate <=> S-Adenosyl-4-methylthio-2-oxobutanoate + 7,8-Diaminononanoate (R03231, EC 2.6.1.62). Catalysed by adenosylmethionine---8-amino-7-oxononanoate aminotransferase: ABH19_07220.
(4) 7,8-Diaminononanoate <=> Dethiobiotin. Reaction R03182. No gene is listed for this step.
(5) Dethiobiotin <=> Biotin. Dethiobiotin + Sulfur donor + 2 S-Adenosyl-L-methionine + 2 e- + 2 H+ <=> Biotin + 2 L-Methionine + 2 5'-Deoxyadenosine (R01078, EC 2.8.1.6). Catalysed by biotin synthase: ABH19_05585.

Tyrosine biosynthesis, chorismate => HPP => tyrosine (module M00025, partly present):
(1) Chorismate <=> Prephenate (R01715, EC 5.4.99.5). Catalysed by chorismate mutase / prephenate dehydratase: ABH19_05845.
(2) Prephenate <=> 3-(4-Hydroxyphenyl)pyruvate. Prephenate + NAD+ <=> 3-(4-Hydroxyphenyl)pyruvate + CO2 + NADH + H+ (R01728, EC 1.3.1.12). Catalysed by prephenate dehydrogenase: ABH19_05835.
(3) 3-(4-Hydroxyphenyl)pyruvate <=> L-Tyrosine. L-Tyrosine + 2-Oxoglutarate <=> 3-(4-Hydroxyphenyl)pyruvate + L-Glutamate (R00734, EC 2.6.1.1, 2.6.1.9). Catalysed by aspartate aminotransferase: ABH19_07135; histidinol-phosphate aminotransferase: ABH19_12220.

C10-C20 isoprenoid biosynthesis, bacteria (module M00364, partly present):
(1) Dimethylallyl diphosphate + Isopentenyl diphosphate <=> Geranyl diphosphate. Dimethylallyl diphosphate + Isopentenyl diphosphate <=> Diphosphate + Geranyl diphosphate (R01658, EC 2.5.1.1). Catalysed by geranylgeranyl diphosphate synthase, type II: ABH19_09060.
